Porphyrin and chlorophyll metabolism in Desulfovibrio fairfieldensis
Subsystem of 44742.4 (emmamglass/ProbioticsAndWomensHealth), a genome-scale metabolic model of Desulfovibrio fairfieldensis. It holds 39 reactions and 48 genes.
The model file names no subsystems; reactions are grouped by the subsystem or pathway that their identifiers have in BiGG, VMH, KEGG or MetaCyc, so a group may be only a fragment of its pathway.
Identifiers like dfi:AXF13_00515 are KEGG genes, often of other species, which seem to stand in for this genome's matching genes.

reaction | equation | compartment | EC | gene rule | PMID
rxn03513_c: S-Adenosyl-L-methionine:precorrin-3B C17-methyltransferase | Precorrin 3B + S-Adenosyl-L-methionine <-> Precorrin 4 + S-Adenosyl-homocysteine + 2 H+ | cytosol | 2.1.1.131 | dfi:AXF13_00515 | -
rxn04047_c: precorrin-3B C17-methyltransferase | Cobalt-precorrin 3 + S-Adenosyl-L-methionine <-> Cobalt-precorrin 4 + S-Adenosyl-homocysteine + H+ | cytosol | 2.1.1.131 | dfi:AXF13_00515 | -
rxn07587_c: S-Adenosyl-L-Methionine:Cobalt-Precorrin-5B (C1)-Methyltransferase | Cobalt-precorrin 5B + S-Adenosyl-L-methionine <-> Cobalt-precorrin 6 + S-Adenosyl-homocysteine + H+ | cytosol | 2.1.1.195 | dfi:AXF13_11090 or pth:PTH_0951 | -
rxn03514_c: S-adenosyl-L-methionine:precorrin-4 C11 methyltransferase | S-Adenosyl-L-methionine + Precorrin 4 <-> Precorrin 5 + S-Adenosyl-homocysteine + H+ | cytosol | 2.1.1.133 | dfi:AXF13_11100 | -
rxn30072_c: Precorrin-4 C11-Methyltransferase | S-Adenosyl-L-methionine + Cobalt-precorrin 4 <-> Cobalt-precorrin 5 + S-Adenosyl-homocysteine | cytosol | 2.1.1.133 | dfi:AXF13_11100 | -
rxn02775_c: S-Adenosyl-L-methionine:precorrin-4 C20-methyltransferase | Precorrin 2 + S-Adenosyl-L-methionine <-> Precorrin 3A + S-Adenosyl-homocysteine + H+ | cytosol | 2.1.1.130 | dfi:AXF13_08840 | -
rxn14270_c: S-adenosyl-L-methionine:cobalt-factor-II C20-methyltransferase | S-Adenosyl-L-methionine + Cobalt-precorrin 2 <-> Cobalt-factor III + S-Adenosyl-homocysteine + H+ | cytosol | 2.1.1.151 | dfi:AXF13_08840 | -
rxn35413_c: Uroporphyrinogen Methyltransferase | 2 S-Adenosyl-L-methionine + UroporphyrinogenIII <-> 2 S-Adenosyl-homocysteine + H+ + Precorrin 2 | cytosol | 2.1.1.107 | dfi:AXF13_12840 | -
rxn03491_c: S-Adenosyl-L-Methionine:1-Precorrin-6Y C5,15-Methyltransferase (C-12-Decarboxylating) | Precorrin 6B + 2 S-Adenosyl-L-methionine <-> Precorrin 8 + CO2 + 2 S-Adenosyl-homocysteine + 2 H+ | cytosol | 2.1.1.132 | dfi:AXF13_11095 | -
rxn03512_c: Precorrin 8X 11,12-methylmutase | Precorrin 8 + 3 H+ <-> Hydrogenobyrinate | cytosol | 5.4.1.2, 5.4.99.61 | dfi:AXF13_13785 | -
rxn06887_c: rxn06887 | 2 H2O + 2 ATP + 2 L-Glutamine + Hydrogenobyrinate <-> 2 ADP + 2 Phosphate + 2 L-Glutamate + 2 H+ + Hydrogenobyrinate diamide | cytosol | 6.3.5.9 | dfi:AXF13_14815 or dfi:AXF13_13790 | -
rxn06979_c: Cobyrinate:L-Glutamine Amido-Ligase (Adp-Forming) | 2 H2O + 2 ATP + 2 L-Glutamine + Cobyrinate <-> 2 ADP + 2 Phosphate + 2 L-Glutamate + 2 H+ + Cob(II)yrinate diamide | cytosol | 6.3.5.11 | dfi:AXF13_14815 or dfi:AXF13_13790 | -
rxn03540_c: adenosylcobyric acid synthase (glutamine-hydrolysing) | 4 H2O + 4 ATP + 4 L-Glutamine + Adenosyl cobyrinate diamide <-> Adenosylcobyric acid + 4 ADP + 4 Phosphate + 4 L-Glutamate + 4 H+ | cytosol | 6.3.5.10 | dfi:AXF13_14530 | -
rxn24142_c: Adenosylcobinamide-Phosphate Synthase | (R)-1-Aminopropan-2-yl phosphate + ATP + Adenosylcobyric acid <-> ADP + Phosphate + H+ + Adenosyl cobinamide phosphate | cytosol | 6.3.1.10 | dfi:AXF13_11235 | -
rxn04413_c: rxn04413 | GTP + Adenosyl cobinamide <-> Adenosyl cobinamide phosphate + GDP + H+ | cytosol | 2.7.1.156 | adg:Adeg_1704 or dfi:AXF13_02575 | -
rxn03537_c: Adenosyl cobinamide phosphate guanyltransferase | GTP + Adenosyl cobinamide phosphate <-> Adenosylcobinamide-GDP + PPi | cytosol | 2.7.7.62 | adg:Adeg_1704 or dfi:AXF13_02575 | -
rxn19322_c: Cobs | Adenosylcobinamide-GDP + alpha-Ribazole <-> H+ + GMP + Calomide | cytosol | 2.7.8.26 | dfi:AXF13_14830 | -
rxn08194_c: Atp:Cob(I)Alamin Co-Beta-Adenosyltransferase | Cbl + ATP <-> Calomide + Triphosphate | cytosol | 2.5.1.17 | tto:Thethe_02117 or dfi:AXF13_00775 | -
rxn05029_c: ATP:cobinamide Cobeta-adenosyltransferase | Cobinamide + ATP <-> Triphosphate + Adenosyl cobinamide | cytosol | 2.5.1.17 | tto:Thethe_02117 or dfi:AXF13_00775 | -
rxn03535_c: ATP:cob(I)yrinic acid-a,c-diamide Cobeta-adenosyltransferase | Cob(I)yrinate diamide + ATP <-> Adenosyl cobyrinate diamide + Triphosphate | cytosol | 2.5.1.17 | tto:Thethe_02117 or dfi:AXF13_00775 | -
rxn03536_c: Adenosyl cobinamide kinase | Adenosyl cobinamide + ATP <-> Adenosyl cobinamide phosphate + ADP + H+ | cytosol | 2.7.1.156 | adg:Adeg_1704 or dfi:AXF13_02575 | -
rxn05054_c: adenosylcobyric acid:(R)-1-aminopropan-2-ol ligase (ADP-forming) | 1-Aminopropan-2-ol + ATP + Adenosylcobyric acid <-> ADP + Phosphate + H+ + Adenosyl cobinamide | cytosol | 6.3.1.10 | dfi:AXF13_11235 | -
rxn10476_c: Hydrogenobyrinic-Acid-A,C-Diamide:Cobalt Cobalt-Ligase (Adp-Forming) | Co2+ + Hydrogenobyrinate diamide + H2O + ATP <-> Cob(II)yrinate diamide + ADP + Phosphate + 5 H+ | cytosol | 6.6.1.2 | dfi:AXF13_03525 or dej:AWY79_08885 or dfi:AXF13_07890 or dfi:AXF13_15235 or dfi:AXF13_15245 | -
rxn02774_c: S-Adenosyl-L-methionine:uroporphyrin-III C-methyltransferase | NAD + Precorrin 2 <-> NADH + 2 H+ + Sirohydrochlorin | cytosol | 1.3.1.76 | dfi:AXF13_05835 | -
rxn37661_c: Anaerobic Cobalt Chelatase | Sirohydrochlorin + Co2+ <-> Cobalt-precorrin 2 + 2 H+ | cytosol | 4.99.1.3 | dfi:AXF13_03230 or kal:KALB_1452 or dfi:AXF13_13320 or vbc:C5Q97_14600 | -
rxn28987_c: Sirohydrochlorin Ferrochelatase | Sirohydrochlorin + Fe2+ <-> Siroheme + 2 H+ | cytosol | 4.99.1.4 | dfi:AXF13_05835 | -
rxn30256_c: Cobalt-Precorrin5A Hydrolase | H2O + Cobalt-precorrin 5 <-> H+ + Acetaldehyde + Cobalt-precorrin 5B | cytosol | 3.7.1.12 | dfi:AXF13_00520 | -
rxn38136_c: (S)-4-Amino-5-oxopentanoate 4,5-aminomutase | L-Glutamate1-semialdehyde <-> 5-Aminolevulinate | cytosol | 5.4.3.8 | rfo:REIFOR_01452 or dfi:AXF13_00525 or mgy:MGMSRv2__0130 | -
rxn28081_c: 5-Aminolevulinate hydro-lyase(adding 5-aminolevulinate and | 2 5-Aminolevulinate -> Porphobilinogen + 2 H2O + H+ | cytosol | 4.2.1.24 | dfi:AXF13_12315 or brad:BF49_6537 | -
rxn30743_c: (4-[2-carboxyethyl]-3-[carboxymethyl]pyrrol-2-yl)methyltransferase (hydrolysing) | H2O + 4 Porphobilinogen -> 4 NH3 + Hydroxymethylbilane | cytosol | 2.5.1.61, 4.3.1.8 | dfi:AXF13_06565 | -
rxn31104_c: Hydroxymethylbilane hydro-lyase(cyclizing) | Hydroxymethylbilane <-> UroporphyrinogenIII + H2O | cytosol | 4.2.1.75 | gma:AciX8_0891 or dfi:AXF13_12840 | -
rxn38087_c: CobT | Dimethylbenzimidazole + Nicotinate ribonucleotide <-> Niacin + alpha-Ribazole 5'-phosphate + H+ | cytosol | 2.4.2.21 | bpl:BURPS1106A_1037 or dfi:AXF13_02970 or bpsa:BBU_1201 | -
rxn03150_c: alpha-ribazole 5-phosphate phosphatase | H2O + alpha-Ribazole 5'-phosphate -> alpha-Ribazole + Phosphate | cytosol | 3.1.3.73 | tav:G4V39_01190 | -
rxn31826_c: Ferroxidase, Iron Ii:Oxygen Oxidoreductase | 4 Fe2+ + O2 + 4 H+ <-> 4 fe3 + 2 H2O | cytosol | 1.16.3.1 | dfi:AXF13_04535 | -
rxn04052_c: precorrin-8X methylmutase | Cobalt-precorrin 8 <-> Cobyrinate + H+ | cytosol | 5.4.1.2, 5.4.99.60 | dfi:AXF13_13785 | -
rxn32318_c: Coproporphyrinogen-Iii:S-Adenosyl-L-Methionine Oxidoreductase(Decarboxylating) | CoproporphyrinogenIII + 2 S-Adenosyl-L-methionine <-> 2 L-Methionine + ProtoporphyrinogenIX + 2 5'-Deoxyadenosine + 2 CO2 | cytosol | 1.3.98.3, 1.3.99.22 | dru:Desru_1133 or tim:GMBLW1_34430 | -
rxn31241_c: Protoporphyrinogen Oxidase (Ppox) | 3 O2 + 2 ProtoporphyrinogenIX <-> 6 H2O + 2 Protoporphyrin | cytosol | 1.3.3.4 | sbh:SBI_01550 | -
rxn38539_c: Magnesium-protoporphyrin IX chelatase | Mg + Protoporphyrin + H2O + ATP <-> Mg-protoporphyrin IX + ADP + Phosphate + 3 H+ | cytosol | 6.6.1.1 | hahe:ENC22_28375 or dfi:AXF13_07900 or dfi:AXF13_15290 or dfi:AXF13_07895 | -
rxn04160_c: Atp-Dependent Ferredoxin:Protochlorophyllide-A 7,8-Oxidoreductase | Protochlorophyllide + H2O + ATP + H+ <-> Chlorophyllide + ADP + Phosphate | cytosol | 1.18.-.-, 1.3.7.7 | gei:GEI7407_0687 | -

Genes: dfi:AXF13_03525, dej:AWY79_08885, dfi:AXF13_07890, dfi:AXF13_15235, dfi:AXF13_15245, dfi:AXF13_00515, rfo:REIFOR_01452, dfi:AXF13_00525, mgy:MGMSRv2__0130, bpl:BURPS1106A_1037, dfi:AXF13_02970, bpsa:BBU_1201, dfi:AXF13_04535, tto:Thethe_02117, dfi:AXF13_00775, hahe:ENC22_28375, dfi:AXF13_07900, dfi:AXF13_15290, dfi:AXF13_07895, gma:AciX8_0891, dfi:AXF13_12840, tav:G4V39_01190, dfi:AXF13_13785, dfi:AXF13_03230, kal:KALB_1452, dfi:AXF13_13320, vbc:C5Q97_14600, dfi:AXF13_12315, brad:BF49_6537, dfi:AXF13_11090, pth:PTH_0951, dfi:AXF13_14830, adg:Adeg_1704, dfi:AXF13_02575, dfi:AXF13_11100, dfi:AXF13_14815, dfi:AXF13_13790, dru:Desru_1133, tim:GMBLW1_34430, dfi:AXF13_08840, dfi:AXF13_05835, dfi:AXF13_14530, dfi:AXF13_11235, dfi:AXF13_00520, dfi:AXF13_11095, gei:GEI7407_0687, sbh:SBI_01550, dfi:AXF13_06565